AGORA2 Enterococcus faecium UAA725: Squalene and cholesterol synthesis
Organism: Enterococcus faecium UAA725
5 reactions and 5 genes.

reaction | equation | compartment | EC | gene rule | PMID
Hydroxymethylglutaryl CoA synthase | CoA + H+ + Hydroxymethylglutaryl-CoA <=> Acetoacetyl-CoA + Acetyl-CoA + H2O | cytosol | 2.3.3.10 | SKK_RS04625 | -
Mevalonate Kinase (ATP) Cytosol | ATP + (R)-mevalonate => (R)-5-phosphonatomevalonate(3-) + ADP + H+ | cytosol | - | SKK_RS09585 | -
Phosphomevalonate Kinase, Cytosol | (R)-5-phosphonatomevalonate(3-) + ATP => (R)-5-Diphosphomevalonate + ADP | cytosol | - | SKK_RS09575 | -
Diphosphomevalonate Decarboxylase, Cytosol | (R)-5-Diphosphomevalonate + ATP => ADP + CO2 + Isopentenyl diphosphate + phosphate | cytosol | - | SKK_RS09580 | -
Isopentenyl-Diphosphate D-Isomerase | Isopentenyl diphosphate <=> Dimethylallyl diphosphate | cytosol | 5.3.3.2 | SKK_RS09570 | -